Sphingomonas_melonis_Fr1_SEED_model (roschlec/phdproject): Carbon fixation in photosynthetic organisms
Organism: Sphingomonas melonis FR1
3 reactions and 3 genes.
The model file names no subsystems; reactions are grouped by the subsystem or pathway that their identifiers have in BiGG, VMH, KEGG or MetaCyc, so a group may be only a fragment of its pathway.

1. ATP:D-ribulose-5-phosphate 1-phosphotransferase, EC 2.7.1.19
   ATP + D-Ribulose5-phosphate <-> ADP + H+ + D-Ribulose 1,5-bisphosphate  (cytosol_0)
   Genes: fig|6666666.260993.peg.3839

2. Sedoheptulose 1,7-bisphosphate D-glyceraldehyde-3-phosphate-lyase, EC 4.1.2.-, 4.1.2.13
   Sedoheptulose 1,7-bisphosphate <-> Glycerone-phosphate + D-Erythrose4-phosphate  (cytosol_0)
   Genes: fig|6666666.260993.peg.3569

3. D Fructose 6 phosphate D glyceraldehyde 3 phosphate glycolaldehyde transferase, EC 2.2.1.1
   D-fructose-6-phosphate + Glyceraldehyde3-phosphate <-> D-Xylulose5-phosphate + D-Erythrose4-phosphate  (cytosol_0)
   Genes: fig|6666666.260993.peg.3518

Genes: fig|6666666.260993.peg.3839, fig|6666666.260993.peg.3569, fig|6666666.260993.peg.3518